Starch and sucrose metabolism in Lactobacillus casei casei BL23
Subsystem of AGORA2 Lactobacillus casei casei BL23, a genome-scale metabolic model of Lactobacillus casei casei BL23, version 2.01. It holds 18 reactions and 13 genes.
Reactions are grouped by the subsystem they have in other AGORA2 strains.

- cellobiose + H2O => 2 D-glucose in the cytoplasm. 1,4-beta-D-Glucan glucohydrolase (EC 3.2.1.21), encoded by 543734.4.peg.2705 or 543734.4.peg.492 or 543734.4.peg.726.
- H2O + alpha-Methyl-D-glucoside <=> D-glucose + methanol in the cytoplasm. beta-glucosidase (methyl-alpha-D-glucoside) (EC 3.2.1.21), encoded by 543734.4.peg.2705 or 543734.4.peg.492 or 543734.4.peg.726.
- H2O + beta-Methylglucoside <=> D-glucose + methanol in the cytoplasm. beta-glucosidase (EC 3.2.1.21), encoded by 543734.4.peg.2705 or 543734.4.peg.492 or 543734.4.peg.726.
- Maltose + phosphate <=> beta D-Glucose 1-phosphate + D-glucose in the cytoplasm. Maltose phosphorylase (EC 2.4.1.8), encoded by 543734.4.peg.1060.
- phosphate + Trehalose <=> beta D-Glucose 1-phosphate + D-glucose in the cytoplasm. alpha,alpha-Trehalose:orthophosphate beta-D-glucosyltransferase (EC 2.4.1.64), encoded by 543734.4.peg.1060.
- Dextrin + 5 H2O => 6 D-glucose in the cytoplasm. Maltodextrin glucosidase (dextrin) (EC 3.2.1.20), encoded by 543734.4.peg.1058 or 543734.4.peg.2718 or 543734.4.peg.458.
- H2O + Sucrose 6-phosphate => D-Fructose + D-Glucose 6-phosphate in the cytoplasm. beta-fructofuranosidase (EC 3.2.1.26), encoded by 543734.4.peg.2173.
- H2O + Isomaltose, Brachiose => 2 D-glucose in the cytoplasm. Isomaltose 6-alpha-D-glucanohydrolase (EC 3.2.1.10), encoded by 543734.4.peg.1058 or 543734.4.peg.2718 or 543734.4.peg.458.
- H2O + Maltose 6-phosphate => D-Glucose 6-phosphate + D-glucose in the cytoplasm. maltose-6-phosphate hydrolase (EC 3.2.1.122), encoded by 543734.4.peg.2745.
- H2O + maltoheptaose => D-glucose + Maltohexaose in the cytoplasm. Maltodextrin glucosidase (maltoheptaose) (EC 3.2.1.1), encoded by 543734.4.peg.1058 or 543734.4.peg.2718 or 543734.4.peg.458.
- H2O + Maltohexaose => D-glucose + maltopentaose in the cytoplasm. Maltodextrin glucosidase (maltohexaose) (EC 3.2.1.1), encoded by 543734.4.peg.1058 or 543734.4.peg.2718 or 543734.4.peg.458.
- H2O + maltopentaose => D-glucose + Maltotetraose in the cytoplasm. Maltodextrin glucosidase (maltopentaose) (EC 3.2.1.1), encoded by 543734.4.peg.1058 or 543734.4.peg.2718 or 543734.4.peg.458.
- H2O + Maltotetraose => D-glucose + maltotriose in the cytoplasm. Maltodextrin glucosidase (maltotetraose) (EC 3.2.1.1), encoded by 543734.4.peg.1058 or 543734.4.peg.2718 or 543734.4.peg.458.
- H2O + maltotriose => D-glucose + Maltose in the cytoplasm. Maltodextrin Glucosidase (Maltotriose) (EC 3.2.1.20), encoded by 543734.4.peg.1058 or 543734.4.peg.2718 or 543734.4.peg.458.
- H2O + Maltose => 2 D-glucose in the cytoplasm. Alpha-Glucosidase (EC 3.2.1.20), encoded by 543734.4.peg.1058 or 543734.4.peg.2718 or (543734.4.peg.456 and 543734.4.peg.458).
- H2O + alpha,alpha-Trehalose 6-phosphate => D-Glucose 6-phosphate + D-glucose in the cytoplasm. trehalose-6-phosphate hydrolase (EC 3.2.1.93), encoded by 543734.4.peg.653.
- Glycogen + H+ + phosphate <=> D-Glucose 1-phosphate + glycogen(n-1) in the cytoplasm. Glycogen phosphorylase (EC 2.4.1.1), encoded by 543734.4.peg.2091.
- ADP alpha-D-glucoside(2-) + glycogen(n-1) <=> ADP + Glycogen in the cytoplasm. Glycogen synthase ADPGlc (EC 2.4.1.21), encoded by 543734.4.peg.2092.